One subsystem of EMBL GEMs Parasutterella excrementihominis YIT 11859, a genome-scale metabolic model of Parasutterella excrementihominis YIT 11859: 24 reactions and 23 genes.
The model file names no subsystems; reactions are grouped by the subsystem or pathway that their identifiers have in BiGG, VMH, KEGG or MetaCyc, so a group may be only a fragment of its pathway.

- N2-Acetyl-L-ornithine + H2O -> Acetate + Ornithine in the cytosol. Acetylornithine deacetylase (EC 3.5.1.16), encoded by HMPREF9439_RS12095 or HMPREF9439_RS07725.
- Carbamoyl phosphate + Ornithine <-> L-Citrulline + H+ + Phosphate in the cytosol. Ornithine carbamoyltransferase (EC 2.1.3.3), encoded by HMPREF9439_RS01065 or argF.
- L-Aspartate + ATP + L-Citrulline -> AMP + N(omega)-(L-Arginino)succinate + H+ + Diphosphate in the cytosol. Argininosuccinate synthase (EC 6.3.4.5), encoded by argG.
- N(omega)-(L-Arginino)succinate <-> L-Arginine + Fumarate in the cytosol. Argininosuccinate lyase (EC 4.3.2.1), encoded by argH or argG or argH or argH.
- H+ + Ornithine -> CO2 + Putrescine in the cytosol. Ornithine Decarboxylase (EC 4.1.1.17), encoded by speF.
- 2-Oxoglutarate + Ornithine -> L-Glutamate + L-Glutamate 5-semialdehyde in the cytosol. Ornithine transaminase (EC 2.6.1.13), encoded by HMPREF9439_RS10245.
- L-Glutamate 5-semialdehyde -> 1-Pyrroline-5-carboxylate + H+ + H2O in the cytosol. L-glutamate 5-semialdehyde dehydratase (spontaneous), spontaneous (no gene).
- 1-Pyrroline-5-carboxylate + 2 H+ + NADPH -> NADP+ + L-Proline in the cytosol. Pyrroline-5-carboxylate reductase (EC 1.5.1.2), encoded by proC.
- Acetyl-CoA + L-Glutamate -> N-Acetyl-L-glutamate + CoA + H+ in the cytosol. N-acetylglutamate synthase (EC 2.3.1.1), encoded by WP_008863550.1 or argJ.
- N-Acetyl-L-glutamate + ATP -> N-Acetyl-L-glutamyl 5-phosphate + ADP in the cytosol. Acetylglutamate kinase (EC 2.7.2.8), encoded by argB.
- N-Acetyl-L-glutamate 5-semialdehyde + NADP+ + Phosphate <-> N-Acetyl-L-glutamyl 5-phosphate + H+ + NADPH in the cytosol. N-acetyl-g-glutamyl-phosphate reductase (EC 1.2.1.38), encoded by argC.
- N2-Acetyl-L-ornithine + 2-Oxoglutarate <-> N-Acetyl-L-glutamate 5-semialdehyde + L-Glutamate in the cytosol. Acetylornithine transaminase (EC 2.6.1.11), encoded by HMPREF9439_RS10245.
- N-Acetyl-L-glutamate 5-semialdehyde + H2O -> Acetate + L-Glutamate 5-semialdehyde in the cytosol. N-acetylornithine deacetylase, encoded by HMPREF9439_RS12095 or HMPREF9439_RS07725.
- ATP + L-Glutamate -> ADP + L-Glutamate 5-phosphate in the cytosol. Glutamate 5-kinase (EC 2.7.2.11), encoded by proB.
- L-Glutamate 5-phosphate + H+ + NADPH -> L-Glutamate 5-semialdehyde + NADP+ + Phosphate in the cytosol. Glutamate-5-semialdehyde dehydrogenase (EC 1.2.1.41), encoded by HMPREF9439_RS08120.
- L-Glutamate + 2-keto-4-methylthiobutyrate -> 2-Oxoglutarate + L-Methionine in the cytosol. 2-keto-4-methylthiobutyrate transamination (EC 2.6.1.5, 2.6.1.57), encoded by HMPREF9439_RS11080 or HMPREF9439_RS07205.
- 4-Aminobutanoate + 2-Oxoglutarate -> L-Glutamate + Succinic semialdehyde in the cytosol. 4-aminobutyrate transaminase (EC 2.6.1.19), encoded by HMPREF9439_RS10245.
- Agmatine + H2O -> Putrescine + Urea in the cytosol. Agmatinase (EC 3.5.3.11), encoded by HMPREF9439_RS03860.
- H2O + L-Prolinylglycine -> Glycine + L-Proline in the cytosol. Aminopeptidase (pro-gly), encoded by HMPREF9439_RS03700 or pepN.
- 2 ATP + L-Glutamine + H2O + Bicarbonate -> 2 ADP + Carbamoyl phosphate + L-Glutamate + 2 H+ + Phosphate in the cytosol. Carbamoyl-phosphate synthase (glutamine-hydrolysing) (EC 6.3.5.5), encoded by carB or carA or (carB and carA).
- 5-Methylthio-D-ribose + ATP -> ADP + H+ + 5-Methylthio-5-deoxy-D-ribose 1-phosphate in the cytosol. 5-methylthioribose kinase (EC 2.7.1.100), no gene assigned.
- 5-Methylthio-5-deoxy-D-ribose 1-phosphate <-> 5-Methylthio-5-deoxy-D-ribulose 1-phosphate in the cytosol. 5-methylthioribose-1-phosphate isomerase (EC 5.3.1.23), encoded by mtnA.
- 5-Methylthio-5-deoxy-D-ribulose 1-phosphate -> H2O + 2,3-diketo-5-methylthio-1-phosphopentane in the cytosol. 5-Methylthio-5-deoxy-D-ribulose 1-phosphate dehydratase (EC 4.2.1.109), no gene assigned.
- 3 H2O + 2,3-diketo-5-methylthio-1-phosphopentane -> Formate + 6 H+ + Phosphate + 2-keto-4-methylthiobutyrate in the cytosol. 2 3 diketo 5 methylthio 1 phosphopentane degradation reaction, no gene assigned.

Subsystem: Arginine and proline metabolism